Organism: Saccharomyces cerevisiae
Category: Metabolic

Description
The biosynthesis of cardiolipin (CL) begins in the endoplasmic reticulum. Glycerone phosphate interacts with an NADPH resulting in the release of NADP and glycerol 3-phosphate. Glycerol 3-phosphate reacts with glycerol-3-phosphate O-acyltransferase resulting in the release of 1-acyl-sn-glycerol 3-phosphate (lysophosphatidic acid or LysoPA). The resulting compound reacts with an acyl-CoA via lysophosphatidate acyltransferase, resulting in the release of a phosphatidic acid (PA or 1,2-diacyl-sn-glycerol 3-phosphate). Phosphatidic acid is transported to the mitochondrial outer membrane. Once in, it gets transported into the mitochondrial inner membrane. The phosphatidic acid reacts with cytidine triphosphate through a phosphatidate cytidyltransferase resulting in the release of a CDP-diacylglycerol (CDP-DG). The resulting compound reacts with a glycerol 3-phosphate through a CDP-diacylglycerol-glycerol-3-phosphate 3-phosphatidyltransferase resulting in the release of cytidine monophosphate and phosphatidylglycerophosphate (PGP). PGP reacts with phosphatidylglycerophosphatase GEP4 resulting in the release of phosphatidylglycerol (PG). PG reacts with a CDP-DG through a cardiolipin synthase resulting in the release of CL and cytidine monophosphate. Cardiolipin remodelling begins with the removal of an acyl chain to form 1-monolysocardiolipin (1-MLCL) via the lipase Cld1p. This is followed by the enzyme Taz1p transferring an acyl chain from a phospholipid (e.g. phosphatidylcholine) to reform cardiolipin.

Proteins
Glycerol-3-phosphate O-acyltransferase 2 (GPT2, P36148); Glycerol-3-phosphate O-acyltransferase 1 (SCT1, P32784); acyl-CoA:lyso-phospholipid acyltransferase (ALE1, Q08548); Probable 1-acyl-sn-glycerol-3-phosphate acyltransferase (SLC1, P33333); Lipase 4 (TGL4, P36165); Lysophosphatidic acid:oleoyl-CoA acyltransferase 1 (LOA1, Q06508); Lipase 5 (TGL5, Q12043); CDP-diacylglycerol--glycerol-3-phosphate 3-phosphatidyltransferase (PGS1, P25578); Phosphatidate cytidylyltransferase, mitochondrial (TAM41, P53230); Phosphatidylglycerophosphatase GEP4, mitochondrial (GEP4, P38812); Protein UPS1, mitochondrial (UPS1, Q05776); Mitochondrial distribution and morphology protein 34 (MDM34, P53083); Phosphatidate cytidylyltransferase (CDS1, P38221); Mitochondrial distribution and morphology protein 35 (MDM35, O60200); Maintenance of mitochondrial morphology protein 1 (MMM1, P41800); Mitochondrial distribution and morphology protein 10 (MDM10, P18409); Mitochondrial distribution and morphology protein 12 (MDM12, Q92328); Cardiolipin synthase (CMP-forming) (CRD1, Q07560); lipase Cldp1 (CENPK1137D_3078, N1P9W4); transacylase Taz1p (CENPK1137D_1833, N1NWI7)

Metabolites
(2E)-Hexadecenoyl-CoA; 1-MLCL(0:0/16:0/16:0/18:0); 1-palmitoylglycerol 3-phosphate; 2-MLCL(16:0/16:0/18:0/0:0); CDP-DG(16:0/16:0); CDP-DG(18:0/18:1(9Z)); CL(16:0/16:0/18:0/18:1(9Z)); Coenzyme A; Cytidine monophosphate; Cytidine triphosphate; Glycerol 3-phosphate; Glycerone phosphate; Hydrogen Ion; NADP; NADPH; PA(16:0/16:0); PG(16:0/16:0); PGP(16:0/16:0); Palmityl-CoA; Phosphate; Pyrophosphate; Water

Reactions and transport
1. Hydrogen Ion + Glycerone phosphate + NADPH => NADP + Glycerol 3-phosphate
2. (2E)-Hexadecenoyl-CoA + Glycerol 3-phosphate => Coenzyme A + 1-palmitoylglycerol 3-phosphate; catalyst: Glycerol-3-phosphate O-acyltransferase (GPT2, SCT1)
3. Palmityl-CoA + 1-palmitoylglycerol 3-phosphate => Coenzyme A + PA(16:0/16:0); catalyst: oleoyl-CoA: lysophosphatidate acyltransferase (LOA1, ALE1, TGL4, SLC1, TGL5)
4. Transport: PA(16:0/16:0) [Mitochondrial Outer Membrane] => PA(16:0/16:0) [Inner Membrane]; transporter: Ups1/Mdm35p heterodimer (UPS1, MDM35)
5. Transport: PA(16:0/16:0) [Endoplasmic Reticulum] => PA(16:0/16:0) [Mitochondrial Outer Membrane]; transporter: ERMES COMPLEX (MMM1, MDM12, MDM10, MDM34)
6. Cytidine triphosphate + Hydrogen Ion + PA(16:0/16:0) => Pyrophosphate + CDP-DG(16:0/16:0); catalyst: Phosphatidate cytidylyltransferase (CDS1, TAM41); EC 2.7.7.41
7. Glycerol 3-phosphate + CDP-DG(16:0/16:0) => Cytidine monophosphate + PGP(16:0/16:0) + Hydrogen Ion; catalyst: CDP-diacylglycerol--glycerol-3-phosphate 3-phosphatidyltransferase (PGS1); EC 2.7.8.5
8. Water + PGP(16:0/16:0) => PG(16:0/16:0) + Phosphate; catalyst: Phosphatidylglycerophosphatase GEP4, mitochondrial (GEP4); EC 3.1.3.27
9. PG(16:0/16:0) + CDP-DG(18:0/18:1(9Z)) => Cytidine monophosphate + Hydrogen Ion + CL(16:0/16:0/18:0/18:1(9Z)); catalyst: Cardiolipin synthase (CMP-forming) (CRD1); EC 2.7.8.41
10. CL(16:0/16:0/18:0/18:1(9Z)) => CL(16:0/16:0/18:0/18:1(9Z)) (the change is not specified)
11. CL(16:0/16:0/18:0/18:1(9Z)) => 1-MLCL(0:0/16:0/16:0/18:0); catalyst: lipase Cldp1 (CENPK1137D_3078)
12. 1-MLCL(0:0/16:0/16:0/18:0) => 2-MLCL(16:0/16:0/18:0/0:0)
13. 2-MLCL(16:0/16:0/18:0/0:0) => 2-MLCL(16:0/16:0/18:0/0:0) (the change is not specified)
14. 2-MLCL(16:0/16:0/18:0/0:0) => CL(16:0/16:0/18:0/18:1(9Z)); catalyst: transacylase Taz1p (CENPK1137D_1833)

Pathway: Cardiolipin Biosynthesis CL(16:0/16:0/18:0/18:1(9Z)) (SMP0011581, PW012439)